glucose and glucose-1-phosphate degradation in an organism or community that the file does not name
Subsystem of Mada85 (Talon-Jost/SynCom), a genome-scale metabolic model of an organism or community that the file does not name. It holds 8 reactions and 6 genes.

- D-Glucose + ATP -> H+ + ADP + D-glucose-6-phosphate in the cytosol. ATP:D-glucose 6-phosphotransferase (EC 2.7.1.1, 2.7.1.2), encoded by gnl_DSMZ_unitig_0_quiver_consensus_1389024_1389956 or gnl_DSMZ_unitig_0_quiver_consensus_1389965_1390927 or gnl_DSMZ_unitig_0_quiver_consensus_1551657_1550896 or gnl_DSMZ_unitig_0_quiver_consensus_1924343_1925011. KEGG R00299; MetaNetX MNXR100612.
- Glucose-1-phosphate <-> D-glucose-6-phosphate in the cytosol. alpha-D-Glucose 1-phosphate 1,6-phosphomutase (EC 5.4.2.2, 2.7.5.1), encoded by gnl_DSMZ_unitig_0_quiver_consensus_2338819_2337404 or gnl_DSMZ_unitig_0_quiver_consensus_2406976_2408379. KEGG R08639; MetaNetX MNXR102548.
- Ribose 1-phosphate <-> ribose-5-phosphate in the cytosol. D-Ribose 1,5-phosphomutase (EC 5.4.2.2, 2.7.5.1), encoded by gnl_DSMZ_unitig_0_quiver_consensus_2338819_2337404 or gnl_DSMZ_unitig_0_quiver_consensus_2406976_2408379. MetaNetX MNXR106810.
- beta-D-Glucose + ATP -> H+ + ADP + beta-D-Glucose 6-phosphate in the cytosol. ATP:beta-D-glucose 6-phosphotransferase (EC 2.7.1.1, 2.7.1.2), encoded by gnl_DSMZ_unitig_0_quiver_consensus_1389024_1389956 or gnl_DSMZ_unitig_0_quiver_consensus_1389965_1390927 or gnl_DSMZ_unitig_0_quiver_consensus_1551657_1550896 or gnl_DSMZ_unitig_0_quiver_consensus_1924343_1925011. KEGG R01600; MetaNetX MNXR107081.
- Glucose-1-phosphate <-> beta-D-Glucose 6-phosphate in the cytosol. alpha-D-glucose 1,6-phosphomutase (EC 5.4.2.2, 2.7.5.1), encoded by gnl_DSMZ_unitig_0_quiver_consensus_2338819_2337404 or gnl_DSMZ_unitig_0_quiver_consensus_2406976_2408379.
- alpha-D-Hexose 1-phosphate <-> alpha-D-Hexose 6-phosphate in the cytosol. alpha-D-Hexose 1-phosphate 1,6-phosphomutase (EC 5.4.2.2, 2.7.5.1), encoded by gnl_DSMZ_unitig_0_quiver_consensus_2338819_2337404 or gnl_DSMZ_unitig_0_quiver_consensus_2406976_2408379. KEGG R03319; MetaNetX MNXR108091.
- Ribose 1-phosphate <-> alpha-D-Ribose 5-phosphate in the cytosol. D-Ribose 1,5-phosphomutase (EC 5.4.2.2, 2.7.5.1), encoded by gnl_DSMZ_unitig_0_quiver_consensus_2338819_2337404 or gnl_DSMZ_unitig_0_quiver_consensus_2406976_2408379.
- ATP + ALPHA-D-GLUCOSE -> H+ + ADP + 6-O-phosphonato-alpha-D-glucopyranose in the cytosol. ATP:alpha-D-glucose 6-phosphotransferase (EC 2.7.1.1, 2.7.1.2), encoded by gnl_DSMZ_unitig_0_quiver_consensus_1389024_1389956 or gnl_DSMZ_unitig_0_quiver_consensus_1389965_1390927 or gnl_DSMZ_unitig_0_quiver_consensus_1551657_1550896 or gnl_DSMZ_unitig_0_quiver_consensus_1924343_1925011.